SRR9206270.asm1 (Gibbons-Lab/2021_microbiome_course_data): Folate biosynthesis
Organism: an organism or community that the file does not name
6 reactions and 4 genes.
The model file names no subsystems; reactions are grouped by the subsystem or pathway that their identifiers have in BiGG, VMH, KEGG or MetaCyc, so a group may be only a fragment of its pathway.

reaction | equation | compartment | EC | gene rule | PMID
DACL | 4-aminobenzoate-glutamate + H2O + H+ <=> 4-Aminobenzoate + D-Glutamate | cytosol | - | - | -
Dihydropteroate synthase | 2 Amino 4 hydroxy 6 hydroxymethyl 7 8 dihydropteridine + 4-Aminobenzoate => Dihydropteroate + H2O | cytosol | - | k141_85_143 | -
Dihydrofolate:NAD+ oxidoreductase | Folate + H+ + NADH => 7,8-Dihydrofolate + NAD+ | cytosol | 1.5.1.3 | k141_68_214 | -
Dihydroneopterin aldolase | Dihydroneopterin => 2 Amino 4 hydroxy 6 hydroxymethyl 7 8 dihydropteridine + Glycolaldehyde | cytosol | - | k141_119_207 or k141_36_42 | -
5,6,7,8-Tetrahydrofolate:NAD+ oxidoreductase | Folate + 2 H+ + 2 NADH => 2 NAD+ + 5,6,7,8-Tetrahydrofolate | cytosol | 1.5.1.3 | k141_68_214 | -
5,6,7,8-Tetrahydrofolate:NADP+ oxidoreductase | Folate + 2 H+ + 2 NADPH => 2 NADP+ + 5,6,7,8-Tetrahydrofolate | cytosol | 1.5.1.3 | k141_68_214 | -

Genes: k141_68_214, k141_119_207, k141_36_42, k141_85_143